One subsystem of AGORA2 Achromobacter xylosoxidans A8, a genome-scale metabolic model of Achromobacter xylosoxidans A8, version 2.01: 157 reactions and 129 genes (part 1 of 3).

- proton + Nicotinamide adenine dinucleotide - reduced + trans-Dec-2-enoyl-[acyl-carrier protein] => Decanoyl-ACP (n-C10:0ACP) + Nicotinamide adenine dinucleotide in the cytosol. enoyl-[acyl-carrier-protein] reductase (NADH) (n-C10:0) (EC 1.3.1.9), encoded by g.3268.peg.6748 or g.3268.peg.4916. MetaNetX MNXR68768.
- Decanoyl-ACP (n-C10:0ACP) + proton + Malonyl-[acyl-carrier protein] => 3-Oxododecanoyl-[acyl-carrier protein] + acyl carrier protein + Carbon dioxide in the cytosol. 3-oxoacyl-[acyl-carrier-protein] synthase (n-C12:0) (EC 2.3.1.41), encoded by (g.3268.peg.824) and (g.3268.peg.322). MetaNetX MNXR81381.
- 3-Oxododecanoyl-[acyl-carrier protein] + proton + Nicotinamide adenine dinucleotide phosphate - reduced <=> (R)-3-Hydroxydodecanoyl-[acyl-carrier protein] + Nicotinamide adenine dinucleotide phosphate in the cytosol. 3-oxoacyl-[acyl-carrier-protein] reductase (n-C12:0) (EC 1.1.1.100), encoded by g.3268.peg.405 or g.3268.peg.2824 or g.3268.peg.2754 or g.3268.peg.632 or g.3268.peg.1434 or g.3268.peg.4573 or g.3268.peg.5774 or g.3268.peg.4432 or g.3268.peg.4829 or g.3268.peg.4955 or g.3268.peg.2582 or g.3268.peg.5407 or g.3268.peg.5008 or g.3268.peg.4424 or g.3268.peg.4050 or g.3268.peg.2036 or g.3268.peg.1639 or g.3268.peg.1204 or g.3268.peg.6427 or g.3268.peg.3677 or g.3268.peg.3390 or g.3268.peg.3391 or g.3268.peg.4822 or g.3268.peg.3952 or g.3268.peg.5143 or g.3268.peg.1232 or g.3268.peg.3238 or g.3268.peg.4730 or g.3268.peg.3320 or g.3268.peg.5514 or g.3268.peg.6054 or g.3268.peg.6046 or g.3268.peg.5762 or g.3268.peg.6089 or g.3268.peg.2476 or g.3268.peg.4487 or g.3268.peg.690 or g.3268.peg.3635 or g.3268.peg.4623 or g.3268.peg.327 or g.3268.peg.1227 or g.3268.peg.2886 or g.3268.peg.6438 or g.3268.peg.1673 or g.3268.peg.180 or g.3268.peg.885 or g.3268.peg.4436 or g.3268.peg.4384 or g.3268.peg.3805 or g.3268.peg.4777 or g.3268.peg.2961. MetaNetX MNXR68184.
- acyl carrier protein + Carbon dioxide + Water + Myristoyl-ACP (n-C14:0ACP) + 2 Nicotinamide adenine dinucleotide phosphate => Dodecanoyl-ACP (n-C12:0ACP) + 3 proton + Malonyl-[acyl-carrier protein] + 2 Nicotinamide adenine dinucleotide phosphate - reduced in the cytosol. Fatty-acyl-ACP synthase (n-C14:0ACP), reversed, no gene assigned. MetaNetX MNXR55397.
- Dodecanoyl-ACP (n-C12:0ACP) + proton + Malonyl-[acyl-carrier protein] => 3-Oxotetradecanoyl-[acyl-carrier protein] + acyl carrier protein + Carbon dioxide in the cytosol. 3-oxoacyl-[acyl-carrier-protein] synthase (n-C14:0) (EC 2.3.1.41), encoded by (g.3268.peg.824) and (g.3268.peg.322). MetaNetX MNXR81382.
- 3-Oxotetradecanoyl-[acyl-carrier protein] + proton + Nicotinamide adenine dinucleotide phosphate - reduced <=> (R)-3-Hydroxytetradecanoyl-[acyl-carrier protein] + Nicotinamide adenine dinucleotide phosphate in the cytosol. 3-oxoacyl-[acyl-carrier-protein] reductase (n-C14:0) (EC 1.1.1.100), encoded by g.3268.peg.3320 or g.3268.peg.4730 or g.3268.peg.6089 or g.3268.peg.5762 or g.3268.peg.5514 or g.3268.peg.6054 or g.3268.peg.6046 or g.3268.peg.2476 or g.3268.peg.3635 or g.3268.peg.690 or g.3268.peg.4487 or g.3268.peg.4623 or g.3268.peg.327 or g.3268.peg.6438 or g.3268.peg.1673 or g.3268.peg.2886 or g.3268.peg.1227 or g.3268.peg.180 or g.3268.peg.2961 or g.3268.peg.4384 or g.3268.peg.4777 or g.3268.peg.3805 or g.3268.peg.885 or g.3268.peg.4436 or g.3268.peg.2824 or g.3268.peg.405 or g.3268.peg.1434 or g.3268.peg.632 or g.3268.peg.2754 or g.3268.peg.2582 or g.3268.peg.4829 or g.3268.peg.4955 or g.3268.peg.5774 or g.3268.peg.4573 or g.3268.peg.4432 or g.3268.peg.4050 or g.3268.peg.5407 or g.3268.peg.5008 or g.3268.peg.4424 or g.3268.peg.6427 or g.3268.peg.1204 or g.3268.peg.1639 or g.3268.peg.2036 or g.3268.peg.4822 or g.3268.peg.3391 or g.3268.peg.3390 or g.3268.peg.3677 or g.3268.peg.3238 or g.3268.peg.1232 or g.3268.peg.5143 or g.3268.peg.3952. MetaNetX MNXR68185.
- proton + Malonyl-[acyl-carrier protein] + Octanoyl-ACP (n-C8:0ACP) => 3-Oxodecanoyl-[acyl-carrier protein] + acyl carrier protein + Carbon dioxide in the cytosol. 3-oxoacyl-[acyl-carrier-protein] synthase (n-C10:0) (EC 2.3.1.41), encoded by (g.3268.peg.824) and (g.3268.peg.322). MetaNetX MNXR81380.
- 3-Oxodecanoyl-[acyl-carrier protein] + proton + Nicotinamide adenine dinucleotide phosphate - reduced <=> (R)-3-Hydroxydecanoyl-[acyl-carrier protein] + Nicotinamide adenine dinucleotide phosphate in the cytosol. 3-oxoacyl-[acyl-carrier-protein] reductase (n-C10:0) (EC 1.1.1.100), encoded by g.3268.peg.2476 or g.3268.peg.3635 or g.3268.peg.690 or g.3268.peg.4487 or g.3268.peg.3320 or g.3268.peg.4730 or g.3268.peg.6089 or g.3268.peg.5762 or g.3268.peg.6054 or g.3268.peg.5514 or g.3268.peg.6046 or g.3268.peg.180 or g.3268.peg.2961 or g.3268.peg.4777 or g.3268.peg.4384 or g.3268.peg.3805 or g.3268.peg.885 or g.3268.peg.4436 or g.3268.peg.4623 or g.3268.peg.327 or g.3268.peg.6438 or g.3268.peg.1673 or g.3268.peg.2886 or g.3268.peg.1227 or g.3268.peg.2582 or g.3268.peg.4955 or g.3268.peg.4829 or g.3268.peg.5774 or g.3268.peg.4573 or g.3268.peg.4432 or g.3268.peg.2824 or g.3268.peg.405 or g.3268.peg.1434 or g.3268.peg.632 or g.3268.peg.2754 or g.3268.peg.4822 or g.3268.peg.3391 or g.3268.peg.3390 or g.3268.peg.3677 or g.3268.peg.3238 or g.3268.peg.1232 or g.3268.peg.5143 or g.3268.peg.3952 or g.3268.peg.4050 or g.3268.peg.5008 or g.3268.peg.4424 or g.3268.peg.5407 or g.3268.peg.6427 or g.3268.peg.1204 or g.3268.peg.1639 or g.3268.peg.2036. MetaNetX MNXR68183.
- 10-methyl-undecanoyl-ACP + proton + Malonyl-[acyl-carrier protein] => 12-methyl-3-oxo-tridecanoyl-ACP + acyl carrier protein + Carbon dioxide in the cytosol. 10-methyl-undecanoyl-ACPmalonyl-[acyl-carrier-protein] C-acyltransferase (decarboxylating) (EC 2.3.1.41), encoded by (g.3268.peg.322) and (g.3268.peg.824). MetaNetX MNXR47572.
- 12-methyl-3-oxo-tridecanoyl-ACP + proton + Nicotinamide adenine dinucleotide phosphate - reduced <=> 12-methyl-3-hydroxy-tridecanoyl-ACP + Nicotinamide adenine dinucleotide phosphate in the cytosol. 12-methyl-3-oxo-tridecanoyl-ACPNADP+ oxidoreductase (EC 1.1.1.100), encoded by g.3268.peg.3952 or g.3268.peg.3238 or g.3268.peg.1232 or g.3268.peg.5143 or g.3268.peg.3677 or g.3268.peg.3391 or g.3268.peg.4822 or g.3268.peg.3390 or g.3268.peg.2036 or g.3268.peg.6427 or g.3268.peg.1639 or g.3268.peg.1204 or g.3268.peg.4424 or g.3268.peg.5008 or g.3268.peg.5407 or g.3268.peg.4050 or g.3268.peg.4829 or g.3268.peg.4955 or g.3268.peg.4432 or g.3268.peg.4573 or g.3268.peg.5774 or g.3268.peg.2582 or g.3268.peg.2754 or g.3268.peg.1434 or g.3268.peg.632 or g.3268.peg.405 or g.3268.peg.2824 or g.3268.peg.4384 or g.3268.peg.4777 or g.3268.peg.3805 or g.3268.peg.885 or g.3268.peg.4436 or g.3268.peg.2961 or g.3268.peg.180 or g.3268.peg.1227 or g.3268.peg.6438 or g.3268.peg.1673 or g.3268.peg.2886 or g.3268.peg.327 or g.3268.peg.4623 or g.3268.peg.4487 or g.3268.peg.3635 or g.3268.peg.690 or g.3268.peg.2476 or g.3268.peg.6054 or g.3268.peg.6046 or g.3268.peg.5514 or g.3268.peg.6089 or g.3268.peg.5762 or g.3268.peg.3320 or g.3268.peg.4730. MetaNetX MNXR27700.
- 10-methyl-dodecanoyl-ACP + proton + Malonyl-[acyl-carrier protein] => 12-methyl-3-oxo-tetra-decanoyl-ACP + acyl carrier protein + Carbon dioxide in the cytosol. 10-methyl-dodecanoyl-ACPmalonyl-[acyl-carrier-protein] C-acyltransferase (decarboxylating) (EC 2.3.1.41), encoded by (g.3268.peg.824) and (g.3268.peg.322). MetaNetX MNXR47558.
- 12-methyl-3-oxo-tetra-decanoyl-ACP + proton + Nicotinamide adenine dinucleotide phosphate - reduced <=> 12-methyl-3-hydroxy-tetra-decanoyl-ACP + Nicotinamide adenine dinucleotide phosphate in the cytosol. 12-methyl-3-oxo-tetra-decanoyl-ACPNADP+ oxidoreductase (EC 1.1.1.100), encoded by g.3268.peg.2582 or g.3268.peg.4955 or g.3268.peg.4829 or g.3268.peg.4573 or g.3268.peg.4432 or g.3268.peg.5774 or g.3268.peg.2824 or g.3268.peg.405 or g.3268.peg.1434 or g.3268.peg.632 or g.3268.peg.2754 or g.3268.peg.4822 or g.3268.peg.3391 or g.3268.peg.3390 or g.3268.peg.3677 or g.3268.peg.3238 or g.3268.peg.1232 or g.3268.peg.5143 or g.3268.peg.3952 or g.3268.peg.4050 or g.3268.peg.5008 or g.3268.peg.5407 or g.3268.peg.4424 or g.3268.peg.6427 or g.3268.peg.1204 or g.3268.peg.1639 or g.3268.peg.2036 or g.3268.peg.2476 or g.3268.peg.3635 or g.3268.peg.690 or g.3268.peg.4487 or g.3268.peg.3320 or g.3268.peg.4730 or g.3268.peg.6089 or g.3268.peg.5762 or g.3268.peg.5514 or g.3268.peg.6054 or g.3268.peg.6046 or g.3268.peg.180 or g.3268.peg.2961 or g.3268.peg.4384 or g.3268.peg.3805 or g.3268.peg.4777 or g.3268.peg.4436 or g.3268.peg.885 or g.3268.peg.327 or g.3268.peg.4623 or g.3268.peg.6438 or g.3268.peg.2886 or g.3268.peg.1673 or g.3268.peg.1227. MetaNetX MNXR27650.
- 12-methyl-3-hydroxy-tetra-decanoyl-ACP => 12-methyl-trans-tetra-dec-2-enoyl-ACP + Water in the cytosol. 12-methyl-3-hydroxy-tetra-decanoyl-ACP hydro-lyase (EC 4.2.1.59), no gene assigned. MetaNetX MNXR27651.
- 12-methyl-trans-tetra-dec-2-enoyl-ACP + proton + Nicotinamide adenine dinucleotide phosphate - reduced => 12-methyl-tetra-decanoyl-ACP + Nicotinamide adenine dinucleotide phosphate in the cytosol. 12mtmrs2eACP[c][e]:nad[c]P+ oxidoreductase (A-specific) (EC 1.3.1.10), encoded by g.3268.peg.6325 or g.3268.peg.2453. MetaNetX MNXR27652.
- 12-methyl-tetra-decanoyl-ACP + proton + Malonyl-[acyl-carrier protein] => 14-methyl-3-oxo-hexa-decanoyl-ACP + acyl carrier protein + Carbon dioxide in the cytosol. 12-methyl-tetra-decanoyl-ACPmalonyl-[acyl-carrier-protein] C-acyltransferase (decarboxylating) (EC 2.3.1.41), encoded by (g.3268.peg.824) and (g.3268.peg.322). MetaNetX MNXR47559.
- 14-methyl-3-oxo-hexa-decanoyl-ACP + proton + Nicotinamide adenine dinucleotide phosphate - reduced <=> 14-methyl-3-hydroxy-hexa-decanoyl-ACP + Nicotinamide adenine dinucleotide phosphate in the cytosol. 14-methyl-3-oxo-hexa-decanoyl-ACPNADP+ oxidoreductase (EC 1.1.1.100), encoded by g.3268.peg.3952 or g.3268.peg.3238 or g.3268.peg.5143 or g.3268.peg.1232 or g.3268.peg.3677 or g.3268.peg.3391 or g.3268.peg.4822 or g.3268.peg.3390 or g.3268.peg.2036 or g.3268.peg.6427 or g.3268.peg.1639 or g.3268.peg.1204 or g.3268.peg.5008 or g.3268.peg.5407 or g.3268.peg.4424 or g.3268.peg.4050 or g.3268.peg.4829 or g.3268.peg.4955 or g.3268.peg.4573 or g.3268.peg.5774 or g.3268.peg.4432 or g.3268.peg.2582 or g.3268.peg.2754 or g.3268.peg.1434 or g.3268.peg.632 or g.3268.peg.405 or g.3268.peg.2824 or g.3268.peg.4384 or g.3268.peg.4777 or g.3268.peg.3805 or g.3268.peg.885 or g.3268.peg.4436 or g.3268.peg.2961 or g.3268.peg.180 or g.3268.peg.1227 or g.3268.peg.1673 or g.3268.peg.6438 or g.3268.peg.2886 or g.3268.peg.4623 or g.3268.peg.327 or g.3268.peg.4487 or g.3268.peg.3635 or g.3268.peg.690 or g.3268.peg.2476 or g.3268.peg.5514 or g.3268.peg.6054 or g.3268.peg.6046 or g.3268.peg.6089 or g.3268.peg.5762 or g.3268.peg.3320 or g.3268.peg.4730. MetaNetX MNXR27654.
- 14-methyl-3-hydroxy-hexa-decanoyl-ACP => 14-methyl-trans-hexa-dec-2-enoyl-ACP + Water in the cytosol. 14-methyl-3-hydroxy-hexa-decanoyl-ACP hydro-lyase (EC 4.2.1.59), no gene assigned. MetaNetX MNXR27655.
- 14-methyl-trans-hexa-dec-2-enoyl-ACP + proton + Nicotinamide adenine dinucleotide phosphate - reduced => 14-methyl-hexa-decanoyl-ACP + Nicotinamide adenine dinucleotide phosphate in the cytosol. 14mtpalm2eACP[c][e]:nad[c]P+ oxidoreductase (A-specific) (EC 1.3.1.10), encoded by g.3268.peg.6325 or g.3268.peg.2453. MetaNetX MNXR27656.
- 14-methyl-trans-hexa-dec-2-enoyl-ACP + proton + Nicotinamide adenine dinucleotide - reduced => 14-methyl-hexa-decanoyl-ACP + Nicotinamide adenine dinucleotide in the cytosol. 14-methyl-trans-hexa-dec-2-enoyl-ACPNAD+ oxidoreductase (A-specific) (EC 1.3.1.9), encoded by g.3268.peg.4916 or g.3268.peg.6748. MetaNetX MNXR27712.
- 12-methyl-trans-tetra-dec-2-enoyl-ACP + proton + Nicotinamide adenine dinucleotide - reduced => 12-methyl-tetra-decanoyl-ACP + Nicotinamide adenine dinucleotide in the cytosol. 12-methyl-trans-tetra-dec-2-enoyl-ACPNAD+ oxidoreductase (A-specific) (EC 1.3.1.9), encoded by g.3268.peg.4916 or g.3268.peg.6748. MetaNetX MNXR27711.
- 11-methyl-dodecanoyl-ACP + proton + Malonyl-[acyl-carrier protein] => 13-methyl-3-oxo-tetra-decanoyl-ACP + acyl carrier protein + Carbon dioxide in the cytosol. 11-methyl-dodecanoyl-ACPmalonyl-[acyl-carrier-protein] C-acyltransferase (decarboxylating) (EC 2.3.1.41), encoded by (g.3268.peg.824) and (g.3268.peg.322). MetaNetX MNXR47565.
- 13-methyl-3-oxo-tetra-decanoyl-ACP + proton + Nicotinamide adenine dinucleotide phosphate - reduced <=> 13-methyl-3-hydroxy-tetra-decanoyl-ACP + Nicotinamide adenine dinucleotide phosphate in the cytosol. 13-methyl-3-oxo-tetra-decanoyl-ACPNADP+ oxidoreductase (EC 1.1.1.100), encoded by g.3268.peg.3320 or g.3268.peg.4730 or g.3268.peg.6054 or g.3268.peg.5514 or g.3268.peg.6046 or g.3268.peg.6089 or g.3268.peg.5762 or g.3268.peg.2476 or g.3268.peg.4487 or g.3268.peg.3635 or g.3268.peg.690 or g.3268.peg.327 or g.3268.peg.4623 or g.3268.peg.1227 or g.3268.peg.2886 or g.3268.peg.6438 or g.3268.peg.1673 or g.3268.peg.180 or g.3268.peg.3805 or g.3268.peg.4384 or g.3268.peg.4777 or g.3268.peg.885 or g.3268.peg.4436 or g.3268.peg.2961 or g.3268.peg.405 or g.3268.peg.2824 or g.3268.peg.2754 or g.3268.peg.1434 or g.3268.peg.632 or g.3268.peg.4955 or g.3268.peg.4829 or g.3268.peg.5774 or g.3268.peg.4432 or g.3268.peg.4573 or g.3268.peg.2582 or g.3268.peg.5407 or g.3268.peg.5008 or g.3268.peg.4424 or g.3268.peg.4050 or g.3268.peg.2036 or g.3268.peg.6427 or g.3268.peg.1204 or g.3268.peg.1639 or g.3268.peg.3677 or g.3268.peg.4822 or g.3268.peg.3391 or g.3268.peg.3390 or g.3268.peg.3952 or g.3268.peg.3238 or g.3268.peg.5143 or g.3268.peg.1232. MetaNetX MNXR27675.
- 13-methyl-3-hydroxy-tetra-decanoyl-ACP => 13-methyl-trans-tetra-dec-2-enoyl-ACP + Water in the cytosol. 13-methyl-3-hydroxy-tetra-decanoyl-ACP hydro-lyase (EC 4.2.1.59), no gene assigned. MetaNetX MNXR27676.
- 13-methyl-trans-tetra-dec-2-enoyl-ACP + proton + Nicotinamide adenine dinucleotide phosphate - reduced => 13-methyl-tetra-decanoyl-ACP + Nicotinamide adenine dinucleotide phosphate in the cytosol. 13mtmrs2eACP[c][e]:nad[c]P+ oxidoreductase (A-specific) (EC 1.3.1.10), encoded by g.3268.peg.6325 or g.3268.peg.2453. MetaNetX MNXR27677.
- 13-methyl-tetra-decanoyl-ACP + proton + Malonyl-[acyl-carrier protein] => 15-methyl-3-oxo-hexa-decanoyl-ACP + acyl carrier protein + Carbon dioxide in the cytosol. 13-methyl-tetra-decanoyl-ACPmalonyl-[acyl-carrier-protein] C-acyltransferase (decarboxylating) (EC 2.3.1.41), encoded by (g.3268.peg.824) and (g.3268.peg.322). MetaNetX MNXR47566.
- 15-methyl-3-oxo-hexa-decanoyl-ACP + proton + Nicotinamide adenine dinucleotide phosphate - reduced <=> 15-methyl-3-hydroxy-hexa-decanoyl-ACP + Nicotinamide adenine dinucleotide phosphate in the cytosol. 15-methyl-3-oxo-hexa-decanoyl-ACPNADP+ oxidoreductase (EC 1.1.1.100), encoded by g.3268.peg.4829 or g.3268.peg.4955 or g.3268.peg.5774 or g.3268.peg.4573 or g.3268.peg.4432 or g.3268.peg.2582 or g.3268.peg.2754 or g.3268.peg.1434 or g.3268.peg.632 or g.3268.peg.405 or g.3268.peg.2824 or g.3268.peg.3952 or g.3268.peg.3238 or g.3268.peg.1232 or g.3268.peg.5143 or g.3268.peg.3677 or g.3268.peg.3391 or g.3268.peg.4822 or g.3268.peg.3390 or g.3268.peg.2036 or g.3268.peg.6427 or g.3268.peg.1639 or g.3268.peg.1204 or g.3268.peg.5407 or g.3268.peg.5008 or g.3268.peg.4424 or g.3268.peg.4050 or g.3268.peg.4487 or g.3268.peg.3635 or g.3268.peg.690 or g.3268.peg.2476 or g.3268.peg.6054 or g.3268.peg.6046 or g.3268.peg.5514 or g.3268.peg.6089 or g.3268.peg.5762 or g.3268.peg.3320 or g.3268.peg.4730 or g.3268.peg.3805 or g.3268.peg.4384 or g.3268.peg.4777 or g.3268.peg.885 or g.3268.peg.4436 or g.3268.peg.2961 or g.3268.peg.180 or g.3268.peg.1227 or g.3268.peg.6438 or g.3268.peg.1673 or g.3268.peg.2886 or g.3268.peg.4623 or g.3268.peg.327. MetaNetX MNXR27679.
- 15-methyl-3-hydroxy-hexa-decanoyl-ACP => 15-methyl-trans-hexa-dec-2-enoyl-ACP + Water in the cytosol. 15-methyl-3-hydroxy-hexa-decanoyl-ACP hydro-lyase (EC 4.2.1.59), no gene assigned. MetaNetX MNXR27680.
- 15-methyl-trans-hexa-dec-2-enoyl-ACP + proton + Nicotinamide adenine dinucleotide phosphate - reduced => 15-methyl-hexa-decanoyl-ACP + Nicotinamide adenine dinucleotide phosphate in the cytosol. 15mtpalm2eACP[c][e]:nad[c]P+ oxidoreductase (A-specific) (EC 1.3.1.10), encoded by g.3268.peg.6325 or g.3268.peg.2453. MetaNetX MNXR27681.
- 15-methyl-trans-hexa-dec-2-enoyl-ACP + proton + Nicotinamide adenine dinucleotide - reduced => 15-methyl-hexa-decanoyl-ACP + Nicotinamide adenine dinucleotide in the cytosol. 15-methyl-trans-hexa-dec-2-enoyl-ACPNAD+ oxidoreductase (A-specific) (EC 1.3.1.9), encoded by g.3268.peg.4916 or g.3268.peg.6748. MetaNetX MNXR27718.
- 13-methyl-trans-tetra-dec-2-enoyl-ACP + proton + Nicotinamide adenine dinucleotide - reduced => 13-methyl-tetra-decanoyl-ACP + Nicotinamide adenine dinucleotide in the cytosol. 13-methyl-trans-tetra-dec-2-enoyl-ACPNAD+ oxidoreductase (A-specific) (EC 1.3.1.9), encoded by g.3268.peg.4916 or g.3268.peg.6748. MetaNetX MNXR27717.
- cis-dec-3-enoyl-[acyl-carrier protein] (n-C10:1) + proton + Malonyl-[acyl-carrier protein] => 3-oxo-cis-dodec-5-enoyl-[acyl-carrier protein] + acyl carrier protein + Carbon dioxide in the cytosol. 3-oxoacyl-[acyl-carrier-protein] synthase (n-C12:1) (EC 2.3.1.41), no gene assigned.
- 12-methyl-tridecanoyl-ACP + proton + Malonyl-[acyl-carrier protein] => 14-methyl-3-oxo-pentadecanoyl-ACP + acyl carrier protein + Carbon dioxide in the cytosol. 12-methyl-tridecanoyl-ACPmalonyl-[acyl-carrier-protein] C-acyltransferase (decarboxylating) (EC 2.3.1.41), encoded by (g.3268.peg.322) and (g.3268.peg.824). MetaNetX MNXR47573.
- 14-methyl-3-oxo-pentadecanoyl-ACP + proton + Nicotinamide adenine dinucleotide phosphate - reduced <=> 14-methyl-3-hydroxy-pentadecanoyl-ACP + Nicotinamide adenine dinucleotide phosphate in the cytosol. 14-methyl-3-oxo-pentadecanoyl-ACPNADP+ oxidoreductase (EC 1.1.1.100), encoded by g.3268.peg.3677 or g.3268.peg.3391 or g.3268.peg.4822 or g.3268.peg.3390 or g.3268.peg.3952 or g.3268.peg.3238 or g.3268.peg.1232 or g.3268.peg.5143 or g.3268.peg.5407 or g.3268.peg.5008 or g.3268.peg.4424 or g.3268.peg.4050 or g.3268.peg.2036 or g.3268.peg.6427 or g.3268.peg.1639 or g.3268.peg.1204 or g.3268.peg.4829 or g.3268.peg.4955 or g.3268.peg.4573 or g.3268.peg.5774 or g.3268.peg.4432 or g.3268.peg.2582 or g.3268.peg.405 or g.3268.peg.2824 or g.3268.peg.2754 or g.3268.peg.1434 or g.3268.peg.632 or g.3268.peg.180 or g.3268.peg.4384 or g.3268.peg.4777 or g.3268.peg.3805 or g.3268.peg.885 or g.3268.peg.4436 or g.3268.peg.2961 or g.3268.peg.4623 or g.3268.peg.327 or g.3268.peg.1227 or g.3268.peg.2886 or g.3268.peg.6438 or g.3268.peg.1673 or g.3268.peg.2476 or g.3268.peg.4487 or g.3268.peg.3635 or g.3268.peg.690 or g.3268.peg.3320 or g.3268.peg.4730 or g.3268.peg.6054 or g.3268.peg.6046 or g.3268.peg.5514 or g.3268.peg.6089 or g.3268.peg.5762. MetaNetX MNXR27704.
- cis-dodec-5-enoyl-[acyl-carrier protein] (n-C12:1) + proton + Malonyl-[acyl-carrier protein] => 3-oxo-cis-myristol-7-eoyl-[acyl-carrier protein] + acyl carrier protein + Carbon dioxide in the cytosol. 3-oxoacyl-[acyl-carrier-protein] synthase (n-C14:1) (EC 2.3.1.41), no gene assigned.
- proton + Malonyl-[acyl-carrier protein] + Myristoyl-ACP (n-C14:0ACP) => 3-Oxohexadecanoyl-[acyl-carrier protein] + acyl carrier protein + Carbon dioxide in the cytosol. 3-oxoacyl-[acyl-carrier-protein] synthase (n-C16:0) (EC 2.3.1.41), encoded by (g.3268.peg.824) and (g.3268.peg.322). MetaNetX MNXR81383.
- 3-Oxohexadecanoyl-[acyl-carrier protein] + proton + Nicotinamide adenine dinucleotide phosphate - reduced <=> R-3-hydroxypalmitoyl-[acyl-carrier protein] + Nicotinamide adenine dinucleotide phosphate in the cytosol. 3-oxoacyl-[acyl-carrier-protein] reductase (n-C16:0) (EC 1.1.1.100), encoded by g.3268.peg.6054 or g.3268.peg.5514 or g.3268.peg.6046 or g.3268.peg.6089 or g.3268.peg.5762 or g.3268.peg.3320 or g.3268.peg.4730 or g.3268.peg.4487 or g.3268.peg.3635 or g.3268.peg.690 or g.3268.peg.2476 or g.3268.peg.1227 or g.3268.peg.1673 or g.3268.peg.6438 or g.3268.peg.2886 or g.3268.peg.4623 or g.3268.peg.327 or g.3268.peg.3805 or g.3268.peg.4384 or g.3268.peg.4777 or g.3268.peg.885 or g.3268.peg.4436 or g.3268.peg.2961 or g.3268.peg.180 or g.3268.peg.2754 or g.3268.peg.1434 or g.3268.peg.632 or g.3268.peg.405 or g.3268.peg.2824 or g.3268.peg.4829 or g.3268.peg.4955 or g.3268.peg.4432 or g.3268.peg.5774 or g.3268.peg.4573 or g.3268.peg.2582 or g.3268.peg.2036 or g.3268.peg.6427 or g.3268.peg.1639 or g.3268.peg.1204 or g.3268.peg.4424 or g.3268.peg.5008 or g.3268.peg.5407 or g.3268.peg.4050 or g.3268.peg.3952 or g.3268.peg.3238 or g.3268.peg.1232 or g.3268.peg.5143 or g.3268.peg.3677 or g.3268.peg.4822 or g.3268.peg.3391 or g.3268.peg.3390. MetaNetX MNXR68186.
- proton + Malonyl-[acyl-carrier protein] + cis-tetradec-7-enoyl-[acyl-carrier protein] (n-C14:1) => 3-oxo-cis-palm-9-eoyl-[acyl-carrier protein] + acyl carrier protein + Carbon dioxide in the cytosol. 3-oxoacyl-[acyl-carrier-protein] synthase (n-C16:1) (EC 2.3.1.41), no gene assigned.
- proton + Malonyl-[acyl-carrier protein] + Palmitoyl-ACP (n-C16:0ACP) => 3-Oxooctadecanoyl-[acyl-carrier protein] + acyl carrier protein + Carbon dioxide in the cytosol. 3-oxoacyl-[acyl-carrier-protein] synthase (n-C18:0) (EC 2.3.1.41), encoded by (g.3268.peg.824) and (g.3268.peg.322). MetaNetX MNXR79893.
- 3-Oxooctadecanoyl-[acyl-carrier protein] + proton + Nicotinamide adenine dinucleotide phosphate - reduced <=> (R)-3-Hydroxyoctadecanoyl-[acyl-carrier protein] + Nicotinamide adenine dinucleotide phosphate in the cytosol. 3-oxoacyl-[acyl-carrier-protein] reductase (n-C18:0) (EC 1.1.1.100), encoded by g.3268.peg.3677 or g.3268.peg.3391 or g.3268.peg.4822 or g.3268.peg.3390 or g.3268.peg.3952 or g.3268.peg.3238 or g.3268.peg.5143 or g.3268.peg.1232 or g.3268.peg.5407 or g.3268.peg.5008 or g.3268.peg.4424 or g.3268.peg.4050 or g.3268.peg.2036 or g.3268.peg.6427 or g.3268.peg.1639 or g.3268.peg.1204 or g.3268.peg.4829 or g.3268.peg.4955 or g.3268.peg.5774 or g.3268.peg.4432 or g.3268.peg.4573 or g.3268.peg.2582 or g.3268.peg.405 or g.3268.peg.2824 or g.3268.peg.2754 or g.3268.peg.1434 or g.3268.peg.632 or g.3268.peg.180 or g.3268.peg.4777 or g.3268.peg.4384 or g.3268.peg.3805 or g.3268.peg.4436 or g.3268.peg.885 or g.3268.peg.2961 or g.3268.peg.4623 or g.3268.peg.327 or g.3268.peg.1227 or g.3268.peg.6438 or g.3268.peg.1673 or g.3268.peg.2886 or g.3268.peg.2476 or g.3268.peg.4487 or g.3268.peg.3635 or g.3268.peg.690 or g.3268.peg.3320 or g.3268.peg.4730 or g.3268.peg.6054 or g.3268.peg.6046 or g.3268.peg.5514 or g.3268.peg.6089 or g.3268.peg.5762. MetaNetX MNXR27735.
- proton + cis-hexadec-9-enoyl-[acyl-carrier protein] (n-C16:1) + Malonyl-[acyl-carrier protein] => 3-oxo-cis-vacc-11-enoyl-[acyl-carrier protein] + acyl carrier protein + Carbon dioxide in the cytosol. 3-oxoacyl-[acyl-carrier-protein] synthase (n-C18:1) (EC 2.3.1.41), no gene assigned.
- 2-methylpropionyl-ACP,isobutyryl-ACP + proton + Malonyl-[acyl-carrier protein] => 4-methyl-3-oxo-pentanoyl-ACP + acyl carrier protein + Carbon dioxide in the cytosol. 2-methylpropionyl-ACPmalonyl-[acyl-carrier-protein] C-acyltransferase (decarboxylating) (EC 2.3.1.41), encoded by (g.3268.peg.322) and (g.3268.peg.824). MetaNetX MNXR47568.
- 4-methyl-3-oxo-pentanoyl-ACP + proton + Nicotinamide adenine dinucleotide phosphate - reduced <=> 4-methyl-3-hydroxy-pentanoyl-ACP + Nicotinamide adenine dinucleotide phosphate in the cytosol. 4-methyl-3-oxo-pentanoyl-ACPNADP+ oxidoreductase (EC 1.1.1.100), encoded by g.3268.peg.4487 or g.3268.peg.690 or g.3268.peg.3635 or g.3268.peg.2476 or g.3268.peg.6054 or g.3268.peg.6046 or g.3268.peg.5514 or g.3268.peg.5762 or g.3268.peg.6089 or g.3268.peg.4730 or g.3268.peg.3320 or g.3268.peg.885 or g.3268.peg.4436 or g.3268.peg.4384 or g.3268.peg.4777 or g.3268.peg.3805 or g.3268.peg.2961 or g.3268.peg.180 or g.3268.peg.1227 or g.3268.peg.6438 or g.3268.peg.2886 or g.3268.peg.1673 or g.3268.peg.327 or g.3268.peg.4623 or g.3268.peg.4432 or g.3268.peg.4573 or g.3268.peg.5774 or g.3268.peg.4955 or g.3268.peg.4829 or g.3268.peg.2582 or g.3268.peg.2754 or g.3268.peg.632 or g.3268.peg.1434 or g.3268.peg.405 or g.3268.peg.2824 or g.3268.peg.3952 or g.3268.peg.1232 or g.3268.peg.5143 or g.3268.peg.3238 or g.3268.peg.3677 or g.3268.peg.3390 or g.3268.peg.4822 or g.3268.peg.3391 or g.3268.peg.2036 or g.3268.peg.1639 or g.3268.peg.1204 or g.3268.peg.6427 or g.3268.peg.5008 or g.3268.peg.5407 or g.3268.peg.4424 or g.3268.peg.4050. MetaNetX MNXR27684.
- 3-methylbutanoyl-ACP,isovaleryl-ACP + proton + Malonyl-[acyl-carrier protein] => 5-methyl-3-oxo-hexanoyl-ACP + acyl carrier protein + Carbon dioxide in the cytosol. 3-methylbutanoyl-ACPmalonyl-[acyl-carrier-protein] C-acyltransferase (decarboxylating) (EC 2.3.1.41), encoded by (g.3268.peg.824) and (g.3268.peg.322). MetaNetX MNXR47561.
- 5-methyl-3-oxo-hexanoyl-ACP + proton + Nicotinamide adenine dinucleotide phosphate - reduced <=> 5-methyl-3-hydroxy-hexanoyl-ACP + Nicotinamide adenine dinucleotide phosphate in the cytosol. 5-methyl-3-oxo-hexanoyl-ACPNADP+ oxidoreductase (EC 1.1.1.100), encoded by g.3268.peg.2036 or g.3268.peg.6427 or g.3268.peg.1204 or g.3268.peg.1639 or g.3268.peg.4424 or g.3268.peg.5008 or g.3268.peg.5407 or g.3268.peg.4050 or g.3268.peg.3952 or g.3268.peg.3238 or g.3268.peg.1232 or g.3268.peg.5143 or g.3268.peg.3677 or g.3268.peg.4822 or g.3268.peg.3391 or g.3268.peg.3390 or g.3268.peg.2754 or g.3268.peg.1434 or g.3268.peg.632 or g.3268.peg.405 or g.3268.peg.2824 or g.3268.peg.4955 or g.3268.peg.4829 or g.3268.peg.4432 or g.3268.peg.4573 or g.3268.peg.5774 or g.3268.peg.2582 or g.3268.peg.1227 or g.3268.peg.6438 or g.3268.peg.2886 or g.3268.peg.1673 or g.3268.peg.4623 or g.3268.peg.327 or g.3268.peg.4384 or g.3268.peg.3805 or g.3268.peg.4777 or g.3268.peg.885 or g.3268.peg.4436 or g.3268.peg.2961 or g.3268.peg.180 or g.3268.peg.6054 or g.3268.peg.6046 or g.3268.peg.5514 or g.3268.peg.6089 or g.3268.peg.5762 or g.3268.peg.3320 or g.3268.peg.4730 or g.3268.peg.4487 or g.3268.peg.3635 or g.3268.peg.690 or g.3268.peg.2476. MetaNetX MNXR27659.
- 5-methyl-3-hydroxy-hexanoyl-ACP => 5-methyl-trans-hex-2-enoyl-ACP + Water in the cytosol. 5-methyl-3-hydroxy-hexanoyl-ACP hydro-lyase (EC 4.2.1.59), no gene assigned. MetaNetX MNXR27660.
- 5-methyl-trans-hex-2-enoyl-ACP + proton + Nicotinamide adenine dinucleotide phosphate - reduced => 5-methyl-hexanoyl-ACP + Nicotinamide adenine dinucleotide phosphate in the cytosol. 5mthex2eACP[c][e]:nad[c]P+ oxidoreductase (A-specific) (EC 1.3.1.10), encoded by g.3268.peg.6325 or g.3268.peg.2453. MetaNetX MNXR27661.
- 5-methyl-hexanoyl-ACP + proton + Malonyl-[acyl-carrier protein] => 7-methyl-3-oxo-octanoyl-ACP + acyl carrier protein + Carbon dioxide in the cytosol. 5-methyl-hexanoyl-ACPmalonyl-[acyl-carrier-protein] C-acyltransferase (decarboxylating) (EC 2.3.1.41), encoded by (g.3268.peg.824) and (g.3268.peg.322). MetaNetX MNXR47562.
- 7-methyl-3-oxo-octanoyl-ACP + proton + Nicotinamide adenine dinucleotide phosphate - reduced <=> 7-methyl-3-hydroxy-octanoyl-ACP + Nicotinamide adenine dinucleotide phosphate in the cytosol. 7-methyl-3-oxo-octanoyl-ACPNADP+ oxidoreductase (EC 1.1.1.100), encoded by g.3268.peg.3677 or g.3268.peg.4822 or g.3268.peg.3391 or g.3268.peg.3390 or g.3268.peg.3952 or g.3268.peg.3238 or g.3268.peg.1232 or g.3268.peg.5143 or g.3268.peg.5008 or g.3268.peg.4424 or g.3268.peg.5407 or g.3268.peg.4050 or g.3268.peg.2036 or g.3268.peg.6427 or g.3268.peg.1639 or g.3268.peg.1204 or g.3268.peg.4955 or g.3268.peg.4829 or g.3268.peg.5774 or g.3268.peg.4573 or g.3268.peg.4432 or g.3268.peg.2582 or g.3268.peg.405 or g.3268.peg.2824 or g.3268.peg.2754 or g.3268.peg.1434 or g.3268.peg.632 or g.3268.peg.180 or g.3268.peg.3805 or g.3268.peg.4384 or g.3268.peg.4777 or g.3268.peg.4436 or g.3268.peg.885 or g.3268.peg.2961 or g.3268.peg.4623 or g.3268.peg.327 or g.3268.peg.1227 or g.3268.peg.2886 or g.3268.peg.6438 or g.3268.peg.1673 or g.3268.peg.2476 or g.3268.peg.4487 or g.3268.peg.3635 or g.3268.peg.690 or g.3268.peg.3320 or g.3268.peg.4730 or g.3268.peg.6054 or g.3268.peg.5514 or g.3268.peg.6046 or g.3268.peg.6089 or g.3268.peg.5762. MetaNetX MNXR27663.
- 7-methyl-3-hydroxy-octanoyl-ACP => 7-methyl-trans-oct-2-enoyl-ACP + Water in the cytosol. 7-methyl-3-hydroxy-octanoyl-ACP hydro-lyase (EC 4.2.1.59), no gene assigned. MetaNetX MNXR27664.

Subsystem: Fatty acid synthesis